# Aminoacyl-tRNA biosynthesis - Mycobacterium tuberculosis F11
KEGG pathway mtf00970
Organism: Mycobacterium tuberculosis F11 (Prokaryotes > Bacteria > Actinomycetota > Mycobacterium)
The steps and any description are KEGG's general ones. This genome's genes are matched to them by orthology.
Class: Genetic Information Processing > Translation

## Reactions
L-Tyrosine => L-Tyrosyl-tRNA(Tyr). ATP + L-Tyrosine + tRNA(Tyr) <=> AMP + Diphosphate + L-Tyrosyl-tRNA(Tyr) (R02918, EC 6.1.1.1). Catalysed by tyrosyl-tRNA synthetase: TBFG_11705.
L-Alanine => L-Alanyl-tRNA. ATP + L-Alanine + tRNA(Ala) <=> AMP + Diphosphate + L-Alanyl-tRNA (R03038, EC 6.1.1.7). Catalysed by alanyl-tRNA synthetase: TBFG_12576.
L-Arginine => L-Arginyl-tRNA(Arg). ATP + L-Arginine + tRNA(Arg) <=> AMP + Diphosphate + L-Arginyl-tRNA(Arg) (R03646, EC 6.1.1.19). Catalysed by arginyl-tRNA synthetase: TBFG_11319.
L-Asparaginyl-tRNA(Asn) => L-Aspartyl-tRNA(Asn). L-Asparaginyl-tRNA(Asn) + L-Glutamate + Orthophosphate + ADP <=> L-Aspartyl-tRNA(Asn) + L-Glutamine + ATP + H2O (R04212, EC 6.3.5.6). Catalysed by aspartyl-tRNA(Asn)/glutamyl-tRNA(Gln) amidotransferase subunit A: TBFG_13026; aspartyl-tRNA(Asn)/glutamyl-tRNA(Gln) amidotransferase subunit B: TBFG_13024; aspartyl-tRNA(Asn)/glutamyl-tRNA(Gln) amidotransferase subunit C: TBFG_13027.
L-Cysteine => L-Cysteinyl-tRNA(Cys). ATP + L-Cysteine + tRNA(Cys) <=> AMP + Diphosphate + L-Cysteinyl-tRNA(Cys) (R03650, EC 6.1.1.16). Catalysed by cysteinyl-tRNA synthetase: TBFG_13613.
Glutaminyl-tRNA => L-Glutamyl-tRNA(Gln). Glutaminyl-tRNA + L-Glutamate + Orthophosphate + ADP <=> L-Glutamyl-tRNA(Gln) + L-Glutamine + ATP + H2O (R03905, EC 6.3.5.7). Catalysed by aspartyl-tRNA(Asn)/glutamyl-tRNA(Gln) amidotransferase subunit A: TBFG_13026; aspartyl-tRNA(Asn)/glutamyl-tRNA(Gln) amidotransferase subunit B: TBFG_13024; aspartyl-tRNA(Asn)/glutamyl-tRNA(Gln) amidotransferase subunit C: TBFG_13027.
Glycine => Glycyl-tRNA(Gly). ATP + Glycine + tRNA(Gly) <=> AMP + Diphosphate + Glycyl-tRNA(Gly) (R03654, EC 6.1.1.14). Catalysed by glycyl-tRNA synthetase: TBFG_12383.
L-Histidine => L-Histidyl-tRNA(His). ATP + L-Histidine + tRNA(His) <=> AMP + Diphosphate + L-Histidyl-tRNA(His) (R03655, EC 6.1.1.21). Catalysed by histidyl-tRNA synthetase: TBFG_12600.
L-Isoleucine => L-Isoleucyl-tRNA(Ile). ATP + L-Isoleucine + tRNA(Ile) <=> AMP + Diphosphate + L-Isoleucyl-tRNA(Ile) (R03656, EC 6.1.1.5). Catalysed by isoleucyl-tRNA synthetase: TBFG_11569.
L-Leucine => L-Leucyl-tRNA. ATP + L-Leucine + tRNA(Leu) <=> AMP + Diphosphate + L-Leucyl-tRNA (R03657, EC 6.1.1.4). Catalysed by leucyl-tRNA synthetase: TBFG_10040.
L-Lysine => L-Lysyl-tRNA. ATP + L-Lysine + tRNA(Lys) <=> AMP + Diphosphate + L-Lysyl-tRNA (R03658, EC 6.1.1.6). Catalysed by lysyl-tRNA synthetase, class II: TBFG_11657, TBFG_13631.
L-Methionine => L-Methionyl-tRNA. ATP + L-Methionine + tRNA(Met) <=> AMP + Diphosphate + L-Methionyl-tRNA (R03659, EC 6.1.1.10). Catalysed by methionyl-tRNA synthetase: TBFG_11026.
L-Methionyl-tRNA + 10-Formyltetrahydrofolate <=> Tetrahydrofolate + N-Formylmethionyl-tRNA (R03940, EC 2.1.2.9). Catalysed by methionyl-tRNA formyltransferase: TBFG_11435.
L-Phenylalanine => L-Phenylalanyl-tRNA(Phe). ATP + L-Phenylalanine + tRNA(Phe) <=> AMP + Diphosphate + L-Phenylalanyl-tRNA(Phe) (R03660, EC 6.1.1.20). Catalysed by phenylalanyl-tRNA synthetase alpha chain: TBFG_11666; phenylalanyl-tRNA synthetase beta chain: TBFG_11667.
L-Proline => L-Prolyl-tRNA(Pro). ATP + L-Proline + tRNA(Pro) <=> AMP + Diphosphate + L-Prolyl-tRNA(Pro) (R03661, EC 6.1.1.15). Catalysed by prolyl-tRNA synthetase: TBFG_12860.
L-Serine => L-Seryl-tRNA(Ser). ATP + L-Serine + tRNA(Ser) <=> AMP + Diphosphate + L-Seryl-tRNA(Ser) (R03662, EC 6.1.1.11). Catalysed by seryl-tRNA synthetase: TBFG_13868.
L-Threonine => L-Threonyl-tRNA(Thr). ATP + L-Threonine + tRNA(Thr) <=> AMP + Diphosphate + L-Threonyl-tRNA(Thr) (R03663, EC 6.1.1.3). Catalysed by threonyl-tRNA synthetase: TBFG_12633.
L-Tryptophan => L-Tryptophanyl-tRNA(Trp). ATP + L-Tryptophan + tRNA(Trp) <=> AMP + Diphosphate + L-Tryptophanyl-tRNA(Trp) (R03664, EC 6.1.1.2). Catalysed by tryptophanyl-tRNA synthetase: TBFG_13369.
L-Valine => L-Valyl-tRNA(Val). ATP + L-Valine + tRNA(Val) <=> AMP + Diphosphate + L-Valyl-tRNA(Val) (R03665, EC 6.1.1.9). Catalysed by valyl-tRNA synthetase: TBFG_12474.
L-Aspartate => L-Aspartyl-tRNA(Asp). tRNA(Asp) + L-Aspartate + ATP <=> L-Aspartyl-tRNA(Asp) + Diphosphate + AMP (R05577, EC 6.1.1.12). Catalysed by aspartyl-tRNA synthetase: TBFG_12592.
L-Glutamate => L-Glutamyl-tRNA(Glu). tRNA(Glu) + L-Glutamate + ATP <=> L-Glutamyl-tRNA(Glu) + Diphosphate + AMP (R05578, EC 6.1.1.17). Catalysed by glutamyl-tRNA synthetase: TBFG_13007.
L-Serine => L-Seryl-tRNA(Sec). ATP + L-Serine + tRNA(Sec) <=> AMP + Diphosphate + L-Seryl-tRNA(Sec) (R08218, EC 6.1.1.11). Catalysed by seryl-tRNA synthetase: TBFG_13868.

## Other genes on the map
TBFG_14002: tRNA-Ala [K14218]
TBFG_14015: tRNA-Ala [K14218]
TBFG_14037: tRNA-Ala [K14218]
TBFG_14014: tRNA-Arg [K14219]
TBFG_14018: tRNA-Arg [K14219]
TBFG_14028: tRNA-Arg [K14219]
TBFG_14043: tRNA-Arg [K14219]
TBFG_14025: tRNA-Asn [K14220]
TBFG_14012: tRNA-Asp [K14221]
TBFG_14033: tRNA-Cys [K14222]
TBFG_14016: tRNA-Gln [K14223]
TBFG_14036: tRNA-Gln [K14223]
TBFG_14011: tRNA-Glu [K14224]
TBFG_14035: tRNA-Glu [K14224]
TBFG_14004: tRNA-Gly [K14225]
TBFG_14027: tRNA-Gly [K14225]
TBFG_14032: tRNA-Gly [K14225]
TBFG_14029: tRNA-His [K14226]
TBFG_14001: tRNA-Ile [K14227]
TBFG_14003: tRNA-Leu [K14228]
TBFG_14017: tRNA-Leu [K14228]
TBFG_14019: tRNA-Leu [K14228]
TBFG_14020: tRNA-Leu [K14228]
TBFG_14022: tRNA-Leu [K14228]
TBFG_14010: tRNA-Lys [K14229]
TBFG_14030: tRNA-Lys [K14229]
TBFG_14007: tRNA-Met [K14230]
TBFG_14024: tRNA-Met [K14230]
TBFG_14038: tRNA-Met [K14230]
TBFG_14013: tRNA-Phe [K14231]
TBFG_14021: tRNA-Pro [K14232]
TBFG_14026: tRNA-Pro [K14232]
TBFG_14040: tRNA-Pro [K14232]
TBFG_14041: tRNA-Ser [K14233]
TBFG_14042: tRNA-Ser [K14233]
TBFG_14044: tRNA-Ser [K14233]
TBFG_14045: tRNA-Ser [K14233]
TBFG_14006: tRNA-Thr [K14234]
TBFG_14009: tRNA-Thr [K14234]
TBFG_14039: tRNA-Thr [K14234]
TBFG_14008: tRNA-Trp [K14235]
TBFG_14005: tRNA-Tyr [K14236]
TBFG_14023: tRNA-Val [K14237]
TBFG_14031: tRNA-Val [K14237]
TBFG_14034: tRNA-Val [K14237]
